Folate biosynthesis in Methyloceanibacter caenitepidi
Subsystem of KBase model GCF_000828475.1, a genome-scale metabolic model of Methyloceanibacter caenitepidi. It holds 13 reactions and 8 genes.
The model file names no subsystems; reactions are grouped by the subsystem or pathway that their identifiers have in BiGG, VMH, KEGG or MetaCyc, so a group may be only a fragment of its pathway.

1. chorismate:L-glutamine aminotransferase (rxn01257_c0), EC 2.6.1.85
   L-Glutamine + Chorismate <=> L-Glutamate + ADC  (cytosol)
   Genes: GL4_RS10240 or GL4_RS08685

2. 7,8-dihydropteroate:L-glutamate ligase (ADP-forming) (rxn01603_c0), EC 6.3.2.12, 6.3.2.17
   ATP + L-Glutamate + Dihydropteroate => ADP + Phosphate + H+ + Dihydrofolate  (cytosol)
   Genes: GL4_RS02730

3. Tetrahydrofolate:L-glutamate gamma-ligase (ADP-forming) (rxn00689_c0), EC 6.3.2.17
   ATP + L-Glutamate + Tetrahydrofolate => ADP + Phosphate + H+ + THF-L-glutamate  (cytosol)
   Genes: GL4_RS02730

4. 4-amino-4-deoxychorismate pyruvate-lyase (rxn03841_c0), EC 4.1.3.38
   ADC => Pyruvate + H+ + ABEE  (cytosol)
   Genes: GL4_RS08685

5. 2-amino-4-hydroxy-6-hydroxymethyl-7,8-dihydropteridine-diphosphate:4-aminobenzoate 2-amino-4-hydroxydihydropteridine-6-methenyltransferase (rxn02201_c0), EC 2.5.1.15
   ABEE + 2-Amino-4-hydroxy-6-hydroxymethyl-7-8-dihydropteridinediphosphate => PPi + H+ + Dihydropteroate  (cytosol)
   Genes: GL4_RS14545

6. 2-amino-4-hydroxy-6-hydroxymethyl-7,8-dihydropteridine:4-aminobenzoate 2-amino-4-hydroxydihydropteridine-6-methenyltransferase (rxn02200_c0), EC 2.5.1.15
   ABEE + 6-hydroxymethyl dihydropterin <=> H2O + Dihydropteroate  (cytosol)
   Genes: GL4_RS14545

7. GTP 8,9-hydrolase (rxn00302_c0), EC 3.5.4.16
   H2O + GTP => Formamidopyrimidine nucleoside triphosphate  (cytosol)
   Genes: GL4_RS11525

8. formamidopyrimidine nucleoside triphosphate amidohydrolase (rxn03419_c0), EC 3.5.4.16
   H2O + Formamidopyrimidine nucleoside triphosphate <=> Formate + H+ + 2,5-Diaminopyrimidine nucleoside triphosphate  (cytosol)
   Genes: GL4_RS11525

9. 2,5-Diaminopyrimidine nucleoside triphosphate mutase (rxn03421_c0), EC 3.5.4.16
   2,5-Diaminopyrimidine nucleoside triphosphate <=> 2,5-Diamino-6-(5'-triphosphoryl-3',4'-trihydroxy-2'-oxopentyl)- amino-4-oxopyrimidine  (cytosol)
   Genes: GL4_RS11525

10. 2-Amino-4-hydroxy-6-(erythro-1,2,3-trihydroxypropyl) dihydropteridine triphosphate hydrolase (rxn03174_c0), EC 3.5.4.16
   2,5-Diamino-6-(5'-triphosphoryl-3',4'-trihydroxy-2'-oxopentyl)- amino-4-oxopyrimidine => H2O + 7,8-Dihydroneopterin 3'-triphosphate  (cytosol)
   Genes: GL4_RS11525

11. 2-Amino-4-hydroxy-6-(erythro-1,2,3-trihydroxypropyl) dihydropteridine triphosphate phosphohydrolase (alkaline optimum) (rxn03167_c0), EC 3.1.3.1
   3 H2O + 7,8-Dihydroneopterin 3'-triphosphate => 3 Phosphate + 3 H+ + Dihydroneopterin  (cytosol)
   Genes: GL4_RS06145

12. 2-amino-4-hydroxy-6-(D-erythro-1,2,3-trihydroxypropyl)-7,8-dihydropteridine glycolaldehyde-lyase (rxn02504_c0), EC 4.1.2.25
   Dihydroneopterin <=> Glycolaldehyde + 6-hydroxymethyl dihydropterin  (cytosol)
   Genes: GL4_RS08570

13. ATP:2-amino-4-hydroxy-6-hydroxymethyl-7,8-dihydropteridine 6'-pyrophosphotransferase (rxn02503_c0), EC 2.7.6.3
   ATP + 6-hydroxymethyl dihydropterin <=> AMP + H+ + 2-Amino-4-hydroxy-6-hydroxymethyl-7-8-dihydropteridinediphosphate  (cytosol)
   Genes: GL4_RS09420